queuosine biosynthesis in an organism or community that the file does not name
Subsystem of Prokaryote_Universal (emmamglass/reconstructor), a genome-scale metabolic model of an organism or community that the file does not name. It holds 3 reactions.
The model file names no subsystems; reactions are grouped by the subsystem or pathway that their identifiers have in BiGG, VMH, KEGG or MetaCyc, so a group may be only a fragment of its pathway.

reaction | equation | compartment | EC | gene rule | PMID
rxn25987_c: Q-insertase | (2-amino-4-oxo-4,7-dihydro-3H-pyrrolo[2,3-d]pyrimidin-5-yl)methanaminium + guanine34 in tRNA with GUN anticodon <-> Guanine + a 7-aminomethyl-7-deazaguanine at position 34 of a tRNA containing GUN anticodon | cytosol | 2.4.2.29 | - | -
rxn47896_c | (2-amino-4-oxo-4,7-dihydro-3H-pyrrolo[2,3-d]pyrimidin-5-yl)methanaminium + 16S rRNA guanine <-> Guanine + a 7-aminomethyl-7-deazaguanine at position 34 of a tRNA containing GUN anticodon | cytosol | - | - | -
rxn25988_c: S-adenosylmethionine:tRNA ribosyltransferase-isomerase | S-Adenosyl-L-methionine + a 7-aminomethyl-7-deazaguanine at position 34 of a tRNA containing GUN anticodon <-> L-Methionine + H+ + Adenine + a tRNA epoxyqueuosine | cytosol | 2.4.99.-, 2.4.99.17 | - | -